One subsystem of 2702.179 (emmamglass/Gardnerella_Pangenome), a genome-scale metabolic model of Gardnerella vaginalis: 5 reactions and 8 genes.
The model file names no subsystems; reactions are grouped by the subsystem or pathway that their identifiers have in BiGG, VMH, KEGG or MetaCyc, so a group may be only a fragment of its pathway.
Identifiers like gva:HMPREF0424_0678 are KEGG genes, often of other species, which seem to stand in for this genome's matching genes.

- Glycerol-3-phosphate + H2O -> Glycerol + Phosphate in the cytosol. Sn-Glycerol-3-Phosphate Phosphohydrolase (EC 3.1.3.21), encoded by gva:HMPREF0424_0678 or gom:D7316_01316.
- Diglucosyl-diacylglycerol + Phosphatidylglycerol <-> Glycerophosphoglycoglycerolipid + 1,2-Diacyl-sn-glycerol in the cytosol. Phosphatidylglycerol:Membrane-Derived-Oligosaccharide-D-Glucose Glycerophosphotransferase (EC 2.7.8.20), encoded by clj:CLJU_c08770.
- 1,2-Diacyl-sn-glycerol + ATP <-> ADP + H+ + 1,2-diacyl-sn-glycerol 3-phosphate in the cytosol. ATP:1,2-diacylglycerol 3-phosphotransferase (EC 2.7.1.107), encoded by apr:Apre_0330 or bado:BBMN23_0398.
- CoA + 1,2-diacyl-sn-glycerol 3-phosphate + 2 H+ <-> 1-Acyl-sn-glycerol 3-phosphate + Acyl-CoA in the cytosol. Acyl-Coa:1-Acyl-Sn-Glycerol-3-Phosphate 2-O-Acyltransferase (EC 2.3.1.51), encoded by gva:HMPREF0424_0688 or aey:CDG81_06980.
- UDP-glucose + 1,2-Diacyl-sn-glycerol <-> Glcbeta1->3acyl2Gro + UDP in the cytosol. UDPglucose:1,2-diacylglycerol 3-D-glucosyltransferase (EC 2.4.1.157, 2.4.1.336), encoded by gva:HMPREF0424_1138.

Genes: gva:HMPREF0424_0688, aey:CDG81_06980, apr:Apre_0330, bado:BBMN23_0398, gva:HMPREF0424_0678, gom:D7316_01316, gva:HMPREF0424_1138, clj:CLJU_c08770

Subsystem: Glycerolipid metabolism